Cysteine and methionine metabolism in Mycoplasma gallisepticum (strain R(low / passage 15 / clone 2))
Subsystem of Path2Models BMID000000141030, a genome-scale metabolic model of Mycoplasma gallisepticum (strain R(low / passage 15 / clone 2)). It holds 4 reactions and 3 genes.
The model assigns no subsystems; reactions are grouped by the KEGG pathway of their KEGG reaction, so a group may be only a fragment of its pathway. Arrows are two-way because the pipeline did not curate directions.

- adenine + 5-S-methyl-5-thio-alpha-D-ribofuranose <-> 5'-S-methyl-5'-thioadenosine + H2O in the intracellular. Methylthioadenosine methylthioribohydrolase (EC 3.2.2.16, 3.2.2.9), encoded by MGA_0051.
- H2O + ATP + L-methionine zwitterion <-> diphosphate(3-) + S-adenosyl-L-methionine + phosphate in the intracellular. ATP:L-methionine S-adenosyltransferase (EC 2.5.1.6), encoded by MGA_0128.
- adenine + S-(5-deoxy-D-ribos-5-yl)-L-homocysteine zwitterion <-> S-adenosyl-L-homocysteine + H2O in the intracellular. S-Adenosyl-L-homocysteine homocysteinylribohydrolase (EC 3.2.2.9), encoded by MGA_0051.
- H(+) + NADH(2-) + 3-mercaptopyruvate <-> NAD(+) + 3-Mercaptolactate in the intracellular. 3-Mercaptolactate:NAD+ oxidoreductase (EC 1.1.1.27), encoded by MGA_0746.